Novobiocin biosynthesis - Vibrio cholerae O1 M66-2
KEGG pathway vcm00401
Organism: Vibrio cholerae O1 M66-2 (Prokaryotes > Bacteria > other Gammaproteobacteria > Vibrio)
The steps and any description are KEGG's general ones. This genome's genes are matched to them by orthology.
Class: Metabolism > Biosynthesis of other secondary metabolites

Reactions
  L-Tyrosine <=> 3-(4-Hydroxyphenyl)pyruvate. L-Tyrosine + 2-Oxoglutarate <=> 3-(4-Hydroxyphenyl)pyruvate + L-Glutamate (R00734, EC 2.6.1.1, 2.6.1.57, 2.6.1.9). Catalysed by aspartate aminotransferase: VCM66_A0472; histidinol-phosphate aminotransferase: hisC (VCM66_1090); aromatic-amino-acid transaminase: aspC (VCM66_1248).
  Prephenate => 3-(4-Hydroxyphenyl)pyruvate. Prephenate + NAD+ <=> 3-(4-Hydroxyphenyl)pyruvate + CO2 + NADH + H+ (R01728, EC 1.3.1.12). Catalysed by chorismate mutase / prephenate dehydrogenase: tyrA (VCM66_0654).
